# DNA replication - Shewanella sp. MTB7
KEGG pathway shem03030
Organism: Shewanella sp. MTB7 (Prokaryotes > Bacteria > other Gammaproteobacteria > Shewanella)
The steps and any description are KEGG's general ones. This genome's genes are matched to them by orthology.
Only part of this genome's gene assignments is listed here.
Class: Genetic Information Processing > Replication and repair

A complex network of interacting proteins and enzymes is required for DNA replication. Generally, DNA replication follows a multistep enzymatic pathway. At the DNA replication fork, a DNA helicase (DnaB or MCM complex) precedes the DNA synthetic machinery and unwinds the duplex parental DNA in cooperation with the SSB or RPA. On the leading strand, replication occurs continuously in a 5 to 3 direction, whereas on the lagging strand, DNA replication occurs discontinuously by synthesis and joining of short Okazaki fragments. In prokaryotes, the leading strand replication apparatus consists of a DNA polymerase (pol III core), a sliding clamp (beta), and a clamp loader (gamma delta complex). The DNA primase (DnaG) is needed to form RNA primers. Normally, during replication of the lagging-strand DNA template, an RNA primer is removed either by an RNase H or by the 5 to 3 exonuclease activity of DNA pol I, and the DNA ligase joins the Okazaki fragments. In eukaryotes, three DNA polymerases (alpha, delta, and epsilon) have been identified. DNA primase forms a permanent complex with DNA polymerase alpha. PCNA and RFC function as a clamp and a clamp loader. FEN 1 and RNase H1 remove the RNA from the Okazaki fragments and DNA ligase I joins the DNA.

Genes:
  ligA (HWQ47_15820): DNA ligase (NAD+) [K01972; EC 6.5.1.2]
  dnaB (HWQ47_23820): replicative DNA helicase [K02314; EC 5.6.2.3]
  dnaG (HWQ47_07070): DNA primase [K02316; EC 2.7.7.101]
  polA (HWQ47_00555): DNA polymerase I [K02335; EC 2.7.7.7]
  dnaE (HWQ47_18700): DNA polymerase III subunit alpha [K02337; EC 2.7.7.7]
  dnaN (HWQ47_00010): DNA polymerase III subunit beta [K02338; EC 2.7.7.7]
  holA (HWQ47_20895): DNA polymerase III subunit delta [K02340; EC 2.7.7.7]
  holB (HWQ47_11105): DNA polymerase III subunit delta' [K02341; EC 2.7.7.7]
  HWQ47_15635: 3'-5' exonuclease [K02342; EC 2.7.7.7]
  dnaX (HWQ47_16530): DNA polymerase III subunit gamma/tau [K02343; EC 2.7.7.7]
  ssb (HWQ47_03525): single-strand DNA-binding protein [K03111]
  rnhB (HWQ47_18705): ribonuclease HII [K03470; EC 3.1.26.4]
